EMBL GEMs Ochrobactrum anthropi ATCC 49188: Fatty Acid Metabolism
Organism: Ochrobactrum anthropi ATCC 49188
4 reactions.
The model file names no subsystems; reactions are grouped by the subsystem or pathway that their identifiers have in BiGG, VMH, KEGG or MetaCyc, so a group may be only a fragment of its pathway.

1. Fatty acid synthase  n C120 (FAS120), EC 2.3.1.85
   Decanoate (n-C10:0) + 3 H+ + Malonyl-CoA + 2 NADPH → CO2 + CoA + Dodecanoate (n-C12:0) + H2O + 2 NADP+  (cytosol)

2. PLIPA1E160, EC 3.1.1.32
   H2O + Phosphatidylethanolamine (dihexadecanoyl, n-C16:0) → 2-Acyl-sn-glycero-3-phosphoethanolamine (n-C16:0) + H+ + Hexadecanoate (n-C16:0)  (cytosol)

3. PLIPA1E180, EC 3.1.1.32
   H2O + Phosphatidylethanolamine (dioctadecanoyl, n-C18:0) → 2-Acyl-sn-glycero-3-phosphoethanolamine (n-C18:0) + H+ + Octadecanoate (n-C18:0)  (cytosol)

4. FAS200
   3 H+ + Malonyl-CoA + 2 NADPH + Octadecanoate (n-C18:0) → CO2 + CoA + H2O + 2 NADP+ + Arachidic acid  (cytosol)